Central Metabolism in an organism or community that the file does not name
Subsystem of lane122s000607_bin.2.p (franciscozorrilla/soil_auxo), a genome-scale metabolic model of an organism or community that the file does not name. It holds 3 reactions and 7 genes.
The model file names no subsystems; reactions are grouped by the subsystem or pathway that their identifiers have in BiGG, VMH, KEGG or MetaCyc, so a group may be only a fragment of its pathway.

reaction | equation | compartment | EC | gene rule | PMID
Fumarate reductase / succinate dehydrogenase (irreversible) (periplasmic, membrane potential dissipating) | 2 H+ [periplasm] + Menaquinone 8 [cytosol] + Succinate [cytosol] => Fumarate [cytosol] + 2 H+ [cytosol] + Menaquinol 8 [cytosol] | several | - | NODE_119_length_3092_cov_1_261692_5 and NODE_4_length_6710_cov_1_617368_4 and NODE_4_length_6710_cov_1_617368_5 | -
Isobutyryl-CoA mutase | Butanoyl-CoA <=> Isobutyryl-CoA | cytosol | 5.4.99.13 | NODE_172_length_2717_cov_1_609091_5 or NODE_34_length_4504_cov_1_433251_5 | -
Inositol 2-dehydrogenase | Myo-Inositol + NAD+ => 2-Inosose + H+ + NADH | cytosol | 1.1.1.18 | NODE_224_length_2396_cov_1_012937_1 or NODE_61_length_3766_cov_1_501220_4 | -

Genes: NODE_119_length_3092_cov_1_261692_5, NODE_4_length_6710_cov_1_617368_4, NODE_4_length_6710_cov_1_617368_5, NODE_172_length_2717_cov_1_609091_5, NODE_34_length_4504_cov_1_433251_5, NODE_224_length_2396_cov_1_012937_1, NODE_61_length_3766_cov_1_501220_4